One subsystem of filtered-Reactions.tbl (DriesClose/Validation-PaRMMoSaHN), a genome-scale metabolic model of an organism or community that the file does not name: 3 reactions and 1 gene.

reaction | equation | compartment | EC | gene rule | PMID
rxn04674 | S-Adenosyl-L-methionine + Demethylphylloquinone -> H+ + S-Adenosyl-homocysteine + Vitamin K1 | cytosol | 2.1.1.163 | MAHDIM_09405 | -
S-adenosylmethione:2-demthylmenaquinole methyltransferase (menaquinone 8) | S-Adenosyl-L-methionine + 2-Demethylmenaquinol 8 -> H+ + S-Adenosyl-homocysteine + Menaquinol 8 | cytosol | 2.1.1.163 | MAHDIM_09405 | -
RXN-9220 | S-Adenosyl-L-methionine + 2-[(2E,6E,10E,14E,18E)-3,7,11,15,19,23-hexamethyltetracosa-2,6,10,14,18,22-hexaen-1-yl]naphthalene-1,4-diol -> H+ + S-Adenosyl-homocysteine + Menaquinol6 | cytosol | 2.1.1.163 | MAHDIM_09405 | -

Subsystem: menaquinol-9 biosynthesis